Valine, leucine and isoleucine biosynthesis in Holdemanella biformis DSM 3989
Subsystem of . (ModelSEED/MicrobiomeNotebooks), a genome-scale metabolic model of Holdemanella biformis DSM 3989. It holds 7 reactions.
The model file names no subsystems; reactions are grouped by the subsystem or pathway that their identifiers have in BiGG, VMH, KEGG or MetaCyc, so a group may be only a fragment of its pathway.

- H+ + 2-isopropyl-3-oxosuccinate -> CO2 + 4MOP in the cytosol. 2-Oxo-4-methyl-3-carboxypentanoate decarboxylation, no gene assigned.
- H2O + Acetyl-CoA + 3-Methyl-2-oxobutanoate -> 2-Isopropylmalate + CoA + H+ in the cytosol. acetyl-CoA:3-methyl-2-oxobutanoate C-acetyltransferase (thioester-hydrolysing, carboxymethyl-forming) (EC 2.3.3.13, 4.1.3.12), no gene assigned.
- NADPH + H+ + 2-Oxo-3-hydroxyisovalerate -> NADP + 2,3-Dihydroxy-isovalerate in the cytosol. (R)-2,3-Dihydroxy-3-methylbutanoate:NADP+ oxidoreductase (isomerizing) (EC 1.1.1.86), no gene assigned.
- Pyruvate + H+ + 2-Oxobutyrate -> CO2 + 2-Aceto-2-hydroxybutanoate in the cytosol. pyruvate:2-oxobutanoate acetaldehydetransferase (decarboxylating) (EC 2.2.1.6), no gene assigned.
- 2-Aceto-2-hydroxybutanoate -> (R)-3-Hydroxy-3-methyl-2-oxopentanoate in the cytosol. (S)-2-Aceto-2-hydroxybutanoate:NADP+ oxidoreductase (isomerizing) (EC 1.1.1.86, 5.4.99.3), no gene assigned.
- NADPH + H+ + (R)-3-Hydroxy-3-methyl-2-oxopentanoate -> 2,3-Dihydroxy-3-methylvalerate + NADP in the cytosol. (R)-2,3-Dihydroxy-3-methylpentanoate:NADP+ oxidoreductase (isomerizing) (EC 1.1.1.86), no gene assigned.
- 2,3-Dihydroxy-3-methylvalerate -> H2O + 3MOP in the cytosol. (R)-2,3-Dihydroxy-3-methylpentanoate hydro-lyase (EC 4.2.1.9), no gene assigned.